akk_GCF_018847015.1 (Zhangjyfree/fast-mic-manuscript): TCA cycle VIII (Chlamydia)
Organism: an organism or community that the file does not name
19 reactions and 11 genes.

- NAD + L-Malate ⇌ H+ + NADH + Oxaloacetate in the cytosol. (S)-malate:NAD+ oxidoreductase (EC 1.1.1.37), encoded by NZ_CP072018_1_345.
- 2-Oxoglutarate + L-Aspartate ⇌ Oxaloacetate + L-Glutamate in the cytosol. L-Aspartate:2-oxoglutarate aminotransferase (EC 2.6.1.1, 2.6.1.57, 2.6.1.27), encoded by NZ_CP072018_1_154 or NZ_CP072018_1_2164 or NZ_CP072018_1_2509.
- 2-Oxoglutarate + L-Phenylalanine ⇌ L-Glutamate + Phenylpyruvate in the cytosol. L-Phenylalanine:2-oxoglutarate aminotransferase (EC 2.6.1.1, 2.6.1.57, 2.6.1.27), encoded by NZ_CP072018_1_154 or NZ_CP072018_1_2164 or NZ_CP072018_1_2509.
- 2-Oxoglutarate + L-Tyrosine ⇌ L-Glutamate + p-hydroxyphenylpyruvate in the cytosol. L-Tyrosine:2-oxoglutarate aminotransferase (EC 2.6.1.1, 2.6.1.57, 2.6.1.27), encoded by NZ_CP072018_1_154 or NZ_CP072018_1_2164 or NZ_CP072018_1_2509.
- 2-Oxoglutarate + L-Cysteine ⇌ L-Glutamate + Mercaptopyruvate in the cytosol. L-Cysteine:2-oxoglutarate aminotransferase (EC 2.6.1.1, 2.6.1.57, 2.6.1.27), encoded by NZ_CP072018_1_154 or NZ_CP072018_1_2164 or NZ_CP072018_1_2509.
- 2-Oxoglutarate + L-Cysteate ⇌ L-Glutamate + 3-Sulfopyruvate in the cytosol. L-Cysteate:2-oxoglutarate aminotransferase (EC 2.6.1.1, 2.6.1.57, 2.6.1.27), encoded by NZ_CP072018_1_154 or NZ_CP072018_1_2164 or NZ_CP072018_1_2509.
- 2-Oxoglutarate + 3-Sulfinoalanine ⇌ L-Glutamate + 3-Sulfinopyruvate in the cytosol. 3-Sulfino-L-alanine:2-oxoglutarate aminotransferase (EC 2.6.1.1, 2.6.1.57, 2.6.1.27), encoded by NZ_CP072018_1_154 or NZ_CP072018_1_2164 or NZ_CP072018_1_2509.
- 2-Oxoglutarate + (2S,4R)-2-amino-4-hydroxypentanedioate ⇌ L-Glutamate + (2R)-2-hydroxy-4-oxopentanedioate in the cytosol. L-erythro-4-Hydroxyglutamate:2-oxoglutarate aminotransferase (EC 2.6.1.1, 2.6.1.57, 2.6.1.27), encoded by NZ_CP072018_1_154 or NZ_CP072018_1_2164 or NZ_CP072018_1_2509.
- L-Malate ⇌ H2O + Fumarate in the cytosol. (S)-malate hydro-lyase (fumarate-forming) (EC 4.2.1.2), encoded by NZ_CP072018_1_2157.
- Fumarate + Menaquinol 8 → Succinate + Menaquinone 8 in the cytosol. fumarate reductase (EC 1.3.5.1), encoded by NZ_CP072018_1_1247.
- ATP + CoA + Succinate ⇌ Phosphate + ADP + Succinyl-CoA in the cytosol. Succinate:CoA ligase (ADP-forming) (EC 6.2.1.5), encoded by NZ_CP072018_1_2132 and NZ_CP072018_1_2133.
- Succinate + Ubiquinone-8 → Fumarate + Ubiquinol-8 in the cytosol. fumarate reductase complex (i.e. FRD, involved in anaerobic respiration, repressed in aerobic respiration) (EC 1.3.5.1), encoded by NZ_CP072018_1_1247.
- Fumarate + 2-Demethylmenaquinol 8 → Succinate + 2-Demethylmenaquinone 8 in the cytosol. fumarate reductase (EC 1.3.5.1), encoded by NZ_CP072018_1_1247.
- Succinate + Ubiquinone-6 → Fumarate + Ubiquinol-6 in the cytosol. Succinic dehydrogenase (EC 1.3.5.1), encoded by NZ_CP072018_1_1247.
- Fumarate + Menaquinol6 → Succinate + Menaquinone6 in the cytosol. fumarate reductase (EC 1.3.5.1), encoded by NZ_CP072018_1_1247.
- Fumarate [cytosol] + mql7 [extracellular space] ⇌ Succinate [cytosol] + Menaquinone 7 [extracellular space]. succinate dehydrogenase (menaquinol 7:0 proton) (EC 1.3.5.1), encoded by NZ_CP072018_1_1247.
- Fumarate [cytosol] + methymenaquinol 7 [extracellular space] → Succinate [cytosol] + methylmenaquinone 7 [extracellular space]. succinate dehydrogenase (methylmenaquinol 7: 0proton) (EC 1.3.5.1), encoded by NZ_CP072018_1_1247.
- H+ + ATP + CoA + Itaconate ⇌ Phosphate + ADP + Itaconyl-CoA in the cytosol. Itaconate:CoA ligase (ADP-forming) (EC 6.2.1.5), encoded by NZ_CP072018_1_2132 and NZ_CP072018_1_2133.
- NAD + CoA + 2-Oxoglutarate → CO2 + NADH + Succinyl-CoA in the cytosol. 2-Oxoglutarate dehydrogenase complex (EC 1.2.4.2), encoded by NZ_CP072018_1_2086 or NZ_CP072018_1_2087 or NZ_CP072018_1_46.

Genes: NZ_CP072018_1_345, NZ_CP072018_1_154, NZ_CP072018_1_2164, NZ_CP072018_1_2509, NZ_CP072018_1_2132, NZ_CP072018_1_2133, NZ_CP072018_1_2157, NZ_CP072018_1_2086, NZ_CP072018_1_2087, NZ_CP072018_1_46, NZ_CP072018_1_1247